Phenylpropanoid biosynthesis in Campylobacter coli 59 2
Subsystem of AGORA2 Campylobacter coli 59 2, a genome-scale metabolic model of Campylobacter coli 59 2, version 2.01. It holds 4 reactions and 2 genes.

- Coniferaldehyde + H2O + NADP+ <=> Ferulate + 2 H+ + NADPH in the cytosol. Coniferyl aldehyde:NADP oxidoreductase, encoded by CCO6_RS03005 or WP_002818917.1.
- Coniferaldehyde + H2O + NAD+ <=> Ferulate + 2 H+ + NADH in the cytosol. Coniferyl aldehyde:NAD oxidoreductase, encoded by WP_002818917.1 or CCO6_RS03005.
- H2O + NADP+ + Sinapaldehyde <=> 2 H+ + NADPH + Sinapate in the cytosol. sinapoyl aldehyde:NADP oxidoreductase, encoded by WP_002818917.1 or CCO6_RS03005.
- H2O + NAD+ + Sinapaldehyde <=> 2 H+ + NADH + Sinapate in the cytosol. sinapoyl aldehyde:NAD oxidoreductase, encoded by WP_002818917.1 or CCO6_RS03005.